One subsystem of AGORA2 Lactobacillus casei ATCC 334, a genome-scale metabolic model of Lactobacillus casei ATCC 334, version 2.01: 89 reactions and 8 genes.
Reactions are grouped by the subsystem they have in other AGORA2 strains.

1. 3-oxoacyl-[acyl-carrier-protein] synthase (n-C10:0), EC 2.3.1.41
   H+ + Malonyl-[acyl-carrier protein] + Octanoyl-ACP (n-C8:0ACP) -> 3-Oxodecanoyl-[acyl-carrier protein] + acyl carrier protein + CO2  (cytoplasm)
   Genes: 321967.8.peg.2061 and 321967.8.peg.2066

2. 3-oxoacyl-[acyl-carrier-protein] reductase (n-C10:0), EC 1.1.1.100
   3-Oxodecanoyl-[acyl-carrier protein] + H+ + NADPH <-> (R)-3-Hydroxydecanoyl-[acyl-carrier protein] + NADP+  (cytoplasm)
   Genes: 321967.8.peg.2062 or 321967.8.peg.2657 or 321967.8.peg.879

3. 3-hydroxyacyl-[acyl-carrier-protein] dehydratase (n-C10:0), EC 4.2.1.59
   (R)-3-Hydroxydecanoyl-[acyl-carrier protein] -> H2O + trans-Dec-2-enoyl-[acyl-carrier protein]  (cytoplasm)
   Genes: 321967.8.peg.2059 or 321967.8.peg.2068

4. 10-methyl-undecanoyl-ACPmalonyl-[acyl-carrier-protein] C-acyltransferase (decarboxylating), EC 2.3.1.41
   10-methyl-undecanoyl-ACP + H+ + Malonyl-[acyl-carrier protein] -> 12-methyl-3-oxo-tridecanoyl-ACP + acyl carrier protein + CO2  (cytoplasm)
   Genes: 321967.8.peg.2061 and 321967.8.peg.2066

5. 12-methyl-3-oxo-tridecanoyl-ACPNADP+ oxidoreductase, EC 1.1.1.100
   12-methyl-3-oxo-tridecanoyl-ACP + H+ + NADPH <-> 12-methyl-3-hydroxy-tridecanoyl-ACP + NADP+  (cytoplasm)
   Genes: 321967.8.peg.2062 or 321967.8.peg.2657 or 321967.8.peg.879

6. 12-methyl-3-hydroxy-tridecanoyl-ACP hydro-lyase, EC 4.2.1.59
   12-methyl-3-hydroxy-tridecanoyl-ACP -> 12-methyl-trans-tridec-2-enoyl-ACP + H2O  (cytoplasm)
   Genes: 321967.8.peg.2059 or 321967.8.peg.2068

7. 10-methyl-dodecanoyl-ACPmalonyl-[acyl-carrier-protein] C-acyltransferase (decarboxylating), EC 2.3.1.41
   10-methyl-dodecanoyl-ACP + H+ + Malonyl-[acyl-carrier protein] -> 12-methyl-3-oxo-tetra-decanoyl-ACP + acyl carrier protein + CO2  (cytoplasm)
   Genes: 321967.8.peg.2061 and 321967.8.peg.2066

8. 12-methyl-3-oxo-tetra-decanoyl-ACPNADP+ oxidoreductase, EC 1.1.1.100
   12-methyl-3-oxo-tetra-decanoyl-ACP + H+ + NADPH <-> 12-methyl-3-hydroxy-tetra-decanoyl-ACP + NADP+  (cytoplasm)
   Genes: 321967.8.peg.2062 or 321967.8.peg.2657 or 321967.8.peg.879

9. 12-methyl-3-hydroxy-tetra-decanoyl-ACP hydro-lyase, EC 4.2.1.59
   12-methyl-3-hydroxy-tetra-decanoyl-ACP -> 12-methyl-trans-tetra-dec-2-enoyl-ACP + H2O  (cytoplasm)
   Genes: 321967.8.peg.2059 or 321967.8.peg.2068

10. 11-methyl-dodecanoyl-ACPmalonyl-[acyl-carrier-protein] C-acyltransferase (decarboxylating), EC 2.3.1.41
   11-methyl-dodecanoyl-ACP + H+ + Malonyl-[acyl-carrier protein] -> 13-methyl-3-oxo-tetra-decanoyl-ACP + acyl carrier protein + CO2  (cytoplasm)
   Genes: 321967.8.peg.2061 and 321967.8.peg.2066

11. 13-methyl-3-oxo-tetra-decanoyl-ACPNADP+ oxidoreductase, EC 1.1.1.100
   13-methyl-3-oxo-tetra-decanoyl-ACP + H+ + NADPH <-> 13-methyl-3-hydroxy-tetra-decanoyl-ACP + NADP+  (cytoplasm)
   Genes: 321967.8.peg.2062 or 321967.8.peg.2657 or 321967.8.peg.879

12. 13-methyl-3-hydroxy-tetra-decanoyl-ACP hydro-lyase, EC 4.2.1.59
   13-methyl-3-hydroxy-tetra-decanoyl-ACP -> 13-methyl-trans-tetra-dec-2-enoyl-ACP + H2O  (cytoplasm)
   Genes: 321967.8.peg.2059 or 321967.8.peg.2068

13. 3-oxoacyl-[acyl-carrier-protein] synthase (n-C12:0), EC 2.3.1.41
   Decanoyl-ACP (n-C10:0ACP) + H+ + Malonyl-[acyl-carrier protein] -> 3-Oxododecanoyl-[acyl-carrier protein] + acyl carrier protein + CO2  (cytoplasm)
   Genes: 321967.8.peg.2061 and 321967.8.peg.2066

14. 3-oxoacyl-[acyl-carrier-protein] reductase (n-C12:0), EC 1.1.1.100
   3-Oxododecanoyl-[acyl-carrier protein] + H+ + NADPH <-> (R)-3-Hydroxydodecanoyl-[acyl-carrier protein] + NADP+  (cytoplasm)
   Genes: 321967.8.peg.2062 or 321967.8.peg.2657 or 321967.8.peg.879

15. 3-hydroxyacyl-[acyl-carrier-protein] dehydratase (n-C12:0), EC 4.2.1.59
   (R)-3-Hydroxydodecanoyl-[acyl-carrier protein] -> H2O + trans-Dodec-2-enoyl-[acyl-carrier protein]  (cytoplasm)
   Genes: 321967.8.peg.2059 or 321967.8.peg.2068

16. 12-methyl-tridecanoyl-ACPmalonyl-[acyl-carrier-protein] C-acyltransferase (decarboxylating), EC 2.3.1.41
   12-methyl-tridecanoyl-ACP + H+ + Malonyl-[acyl-carrier protein] -> 14-methyl-3-oxo-pentadecanoyl-ACP + acyl carrier protein + CO2  (cytoplasm)
   Genes: 321967.8.peg.2061 and 321967.8.peg.2066

17. 14-methyl-3-oxo-pentadecanoyl-ACPNADP+ oxidoreductase, EC 1.1.1.100
   14-methyl-3-oxo-pentadecanoyl-ACP + H+ + NADPH <-> 14-methyl-3-hydroxy-pentadecanoyl-ACP + NADP+  (cytoplasm)
   Genes: 321967.8.peg.2062 or 321967.8.peg.2657 or 321967.8.peg.879

18. 14-methyl-3-hydroxy-pentadecanoyl-ACP hydro-lyase, EC 4.2.1.59
   14-methyl-3-hydroxy-pentadecanoyl-ACP -> 14-methyl-trans-pentadec-2-enoyl-ACP + H2O  (cytoplasm)
   Genes: 321967.8.peg.2059 or 321967.8.peg.2068

19. 12-methyl-tetra-decanoyl-ACPmalonyl-[acyl-carrier-protein] C-acyltransferase (decarboxylating), EC 2.3.1.41
   12-methyl-tetra-decanoyl-ACP + H+ + Malonyl-[acyl-carrier protein] -> 14-methyl-3-oxo-hexa-decanoyl-ACP + acyl carrier protein + CO2  (cytoplasm)
   Genes: 321967.8.peg.2061 and 321967.8.peg.2066

20. 14-methyl-3-oxo-hexa-decanoyl-ACPNADP+ oxidoreductase, EC 1.1.1.100
   14-methyl-3-oxo-hexa-decanoyl-ACP + H+ + NADPH <-> 14-methyl-3-hydroxy-hexa-decanoyl-ACP + NADP+  (cytoplasm)
   Genes: 321967.8.peg.2062 or 321967.8.peg.2657 or 321967.8.peg.879

21. 14-methyl-3-hydroxy-hexa-decanoyl-ACP hydro-lyase, EC 4.2.1.59
   14-methyl-3-hydroxy-hexa-decanoyl-ACP -> 14-methyl-trans-hexa-dec-2-enoyl-ACP + H2O  (cytoplasm)
   Genes: 321967.8.peg.2059 or 321967.8.peg.2068

22. 13-methyl-tetra-decanoyl-ACPmalonyl-[acyl-carrier-protein] C-acyltransferase (decarboxylating), EC 2.3.1.41
   13-methyl-tetra-decanoyl-ACP + H+ + Malonyl-[acyl-carrier protein] -> 15-methyl-3-oxo-hexa-decanoyl-ACP + acyl carrier protein + CO2  (cytoplasm)
   Genes: 321967.8.peg.2061 and 321967.8.peg.2066

23. 15-methyl-3-oxo-hexa-decanoyl-ACPNADP+ oxidoreductase, EC 1.1.1.100
   15-methyl-3-oxo-hexa-decanoyl-ACP + H+ + NADPH <-> 15-methyl-3-hydroxy-hexa-decanoyl-ACP + NADP+  (cytoplasm)
   Genes: 321967.8.peg.2062 or 321967.8.peg.2657 or 321967.8.peg.879

24. 15-methyl-3-hydroxy-hexa-decanoyl-ACP hydro-lyase, EC 4.2.1.59
   15-methyl-3-hydroxy-hexa-decanoyl-ACP -> 15-methyl-trans-hexa-dec-2-enoyl-ACP + H2O  (cytoplasm)
   Genes: 321967.8.peg.2059 or 321967.8.peg.2068

25. 3-oxoacyl-[acyl-carrier-protein] synthase (n-C14:0), EC 2.3.1.41
   Dodecanoyl-ACP (n-C12:0ACP) + H+ + Malonyl-[acyl-carrier protein] -> 3-Oxotetradecanoyl-[acyl-carrier protein] + acyl carrier protein + CO2  (cytoplasm)
   Genes: 321967.8.peg.2061 and 321967.8.peg.2066

26. 3-oxoacyl-[acyl-carrier-protein] reductase (n-C14:0), EC 1.1.1.100
   3-Oxotetradecanoyl-[acyl-carrier protein] + H+ + NADPH <-> (R)-3-Hydroxytetradecanoyl-[acyl-carrier protein] + NADP+  (cytoplasm)
   Genes: 321967.8.peg.2062 or 321967.8.peg.2657 or 321967.8.peg.879

27. 3-hydroxyacyl-[acyl-carrier-protein] dehydratase (n-C14:0), EC 4.2.1.59
   (R)-3-Hydroxytetradecanoyl-[acyl-carrier protein] -> H2O + trans-Tetradec-2-enoyl-[acyl-carrier protein]  (cytoplasm)
   Genes: 321967.8.peg.2059 or 321967.8.peg.2068

28. 3-oxoacyl-[acyl-carrier-protein] synthase (n-C16:0), EC 2.3.1.41
   H+ + Malonyl-[acyl-carrier protein] + Myristoyl-ACP (n-C14:0ACP) -> 3-Oxohexadecanoyl-[acyl-carrier protein] + acyl carrier protein + CO2  (cytoplasm)
   Genes: 321967.8.peg.2061 and 321967.8.peg.2066

29. 3-oxoacyl-[acyl-carrier-protein] reductase (n-C16:0), EC 1.1.1.100
   3-Oxohexadecanoyl-[acyl-carrier protein] + H+ + NADPH <-> R-3-hydroxypalmitoyl-[acyl-carrier protein] + NADP+  (cytoplasm)
   Genes: 321967.8.peg.2062 or 321967.8.peg.2657 or 321967.8.peg.879

30. 3-hydroxyacyl-[acyl-carrier-protein] dehydratase (n-C16:0), EC 4.2.1.59
   R-3-hydroxypalmitoyl-[acyl-carrier protein] -> H2O + trans-Hexadec-2-enoyl-[acyl-carrier protein]  (cytoplasm)
   Genes: 321967.8.peg.2059 or 321967.8.peg.2068

31. 3-oxoacyl-[acyl-carrier-protein] synthase (n-C18:0), EC 2.3.1.41
   H+ + Malonyl-[acyl-carrier protein] + Palmitoyl-ACP (n-C16:0ACP) -> 3-Oxooctadecanoyl-[acyl-carrier protein] + acyl carrier protein + CO2  (cytoplasm)
   Genes: 321967.8.peg.2061 and 321967.8.peg.2066

32. 3-oxoacyl-[acyl-carrier-protein] reductase (n-C18:0), EC 1.1.1.100
   3-Oxooctadecanoyl-[acyl-carrier protein] + H+ + NADPH <-> (R)-3-Hydroxyoctadecanoyl-[acyl-carrier protein] + NADP+  (cytoplasm)
   Genes: 321967.8.peg.2062 or 321967.8.peg.2657 or 321967.8.peg.879

33. 3-hydroxyacyl-[acyl-carrier-protein] dehydratase (n-C18:0), EC 4.2.1.59
   (R)-3-Hydroxyoctadecanoyl-[acyl-carrier protein] -> H2O + trans-octadec-2-enoyl-[acyl-carrier protein]  (cytoplasm)
   Genes: 321967.8.peg.2059 or 321967.8.peg.2068

34. 2-methylpropionyl-ACPmalonyl-[acyl-carrier-protein] C-acyltransferase (decarboxylating), EC 2.3.1.41
   2-methylpropionyl-ACP,isobutyryl-ACP + H+ + Malonyl-[acyl-carrier protein] -> 4-methyl-3-oxo-pentanoyl-ACP + acyl carrier protein + CO2  (cytoplasm)
   Genes: 321967.8.peg.2061 and 321967.8.peg.2066

35. 4-methyl-3-oxo-pentanoyl-ACPNADP+ oxidoreductase, EC 1.1.1.100
   4-methyl-3-oxo-pentanoyl-ACP + H+ + NADPH <-> 4-methyl-3-hydroxy-pentanoyl-ACP + NADP+  (cytoplasm)
   Genes: 321967.8.peg.2062 or 321967.8.peg.2657 or 321967.8.peg.879

36. 4-methyl-3-hydroxy-pentanoyl-ACP hydro-lyase, EC 4.2.1.59
   4-methyl-3-hydroxy-pentanoyl-ACP -> 4-methyl-trans-pent-2-enoyl-ACP + H2O  (cytoplasm)
   Genes: 321967.8.peg.2059 or 321967.8.peg.2068

37. 3-methylbutanoyl-ACPmalonyl-[acyl-carrier-protein] C-acyltransferase (decarboxylating), EC 2.3.1.41
   3-methylbutanoyl-ACP,isovaleryl-ACP + H+ + Malonyl-[acyl-carrier protein] -> 5-methyl-3-oxo-hexanoyl-ACP + acyl carrier protein + CO2  (cytoplasm)
   Genes: 321967.8.peg.2061 and 321967.8.peg.2066

38. 5-methyl-3-oxo-hexanoyl-ACPNADP+ oxidoreductase, EC 1.1.1.100
   5-methyl-3-oxo-hexanoyl-ACP + H+ + NADPH <-> 5-methyl-3-hydroxy-hexanoyl-ACP + NADP+  (cytoplasm)
   Genes: 321967.8.peg.2062 or 321967.8.peg.2657 or 321967.8.peg.879

39. 5-methyl-3-hydroxy-hexanoyl-ACP hydro-lyase, EC 4.2.1.59
   5-methyl-3-hydroxy-hexanoyl-ACP -> 5-methyl-trans-hex-2-enoyl-ACP + H2O  (cytoplasm)
   Genes: 321967.8.peg.2059 or 321967.8.peg.2068

40. 4-methyl-3-oxo-hexanoyl-ACPmalonyl-[acyl-carrier-protein] C-acyltransferase (decarboxylating), EC 2.3.1.41
   2-methylbutanoyl-ACP,2-methylbutyryl-ACP + H+ + Malonyl-[acyl-carrier protein] -> 4-methyl-3-oxo-hexanoyl-ACP + acyl carrier protein + CO2  (cytoplasm)
   Genes: 321967.8.peg.2061 and 321967.8.peg.2066

41. 4-methyl-3-oxo-hexanoyl-ACPNADP+ oxidoreductase, EC 1.1.1.100
   4-methyl-3-oxo-hexanoyl-ACP + H+ + NADPH <-> 4-methyl-3-hydroxy-hexanoyl-ACP + NADP+  (cytoplasm)
   Genes: 321967.8.peg.2062 or 321967.8.peg.2657 or 321967.8.peg.879

42. 4-methyl-3-hydroxy-hexanoyl-ACP hydro-lyase, EC 4.2.1.59
   4-methyl-3-hydroxy-hexanoyl-ACP -> 4-methyl-trans-hex-2-enoyl-ACP + H2O  (cytoplasm)
   Genes: 321967.8.peg.2059 or 321967.8.peg.2068

43. 4-methyl-pentanoyl-ACPmalonyl-[acyl-carrier-protein] C-acyltransferase (decarboxylating), EC 2.3.1.41
   4-methyl-pentanoyl-ACP + H+ + Malonyl-[acyl-carrier protein] -> 6-methyl-3-oxo-heptanoyl-ACP + acyl carrier protein + CO2  (cytoplasm)
   Genes: 321967.8.peg.2061 and 321967.8.peg.2066

44. 6-methyl-3-oxo-heptanoyl-ACPNADP+ oxidoreductase, EC 1.1.1.100
   6-methyl-3-oxo-heptanoyl-ACP + H+ + NADPH <-> 6-methyl-3-hydroxy-heptanoyl-ACP + NADP+  (cytoplasm)
   Genes: 321967.8.peg.2062 or 321967.8.peg.2657 or 321967.8.peg.879

45. 6-methyl-3-hydroxy-heptanoyl-ACP hydro-lyase, EC 4.2.1.59
   6-methyl-3-hydroxy-heptanoyl-ACP -> 6-methyl-trans-hept-2-enoyl-ACP + H2O  (cytoplasm)
   Genes: 321967.8.peg.2059 or 321967.8.peg.2068

46. 4-methyl-hexanoyl-ACPmalonyl-[acyl-carrier-protein] C-acyltransferase (decarboxylating), EC 2.3.1.41
   4-methyl-hexanoyl-ACP + H+ + Malonyl-[acyl-carrier protein] -> 6-methyl-3-oxo-octanoyl-ACP + acyl carrier protein + CO2  (cytoplasm)
   Genes: 321967.8.peg.2061 and 321967.8.peg.2066

47. 6-methyl-3-oxo-octanoyl-ACPNADP+ oxidoreductase, EC 1.1.1.100
   6-methyl-3-oxo-octanoyl-ACP + H+ + NADPH <-> 6-methyl-3-hydroxy-octanoyl-ACP + NADP+  (cytoplasm)
   Genes: 321967.8.peg.2062 or 321967.8.peg.2657 or 321967.8.peg.879

48. 6-methyl-3-hydroxy-octanoyl-ACP hydro-lyase, EC 4.2.1.59
   6-methyl-3-hydroxy-octanoyl-ACP -> 6-methyl-trans-oct-2-enoyl-ACP + H2O  (cytoplasm)
   Genes: 321967.8.peg.2059 or 321967.8.peg.2068

49. 5-methyl-hexanoyl-ACPmalonyl-[acyl-carrier-protein] C-acyltransferase (decarboxylating), EC 2.3.1.41
   5-methyl-hexanoyl-ACP + H+ + Malonyl-[acyl-carrier protein] -> 7-methyl-3-oxo-octanoyl-ACP + acyl carrier protein + CO2  (cytoplasm)
   Genes: 321967.8.peg.2061 and 321967.8.peg.2066

50. 7-methyl-3-oxo-octanoyl-ACPNADP+ oxidoreductase, EC 1.1.1.100
   7-methyl-3-oxo-octanoyl-ACP + H+ + NADPH <-> 7-methyl-3-hydroxy-octanoyl-ACP + NADP+  (cytoplasm)
   Genes: 321967.8.peg.2062 or 321967.8.peg.2657 or 321967.8.peg.879

51. 7-methyl-3-hydroxy-octanoyl-ACP hydro-lyase, EC 4.2.1.59
   7-methyl-3-hydroxy-octanoyl-ACP -> 7-methyl-trans-oct-2-enoyl-ACP + H2O  (cytoplasm)
   Genes: 321967.8.peg.2059 or 321967.8.peg.2068

52. 3-oxoacyl-[acyl-carrier-protein] synthase (n-C6:0), EC 2.3.1.41
   Butyryl-ACP (n-C4:0ACP) + H+ + Malonyl-[acyl-carrier protein] -> 3-Oxohexanoyl-[acyl-carrier protein] + acyl carrier protein + CO2  (cytoplasm)
   Genes: 321967.8.peg.2061 and 321967.8.peg.2066

53. 3-oxoacyl-[acyl-carrier-protein] reductase (n-C6:0), EC 1.1.1.100
   3-Oxohexanoyl-[acyl-carrier protein] + H+ + NADPH <-> (R)-3-Hydroxyhexanoyl-[acyl-carrier protein] + NADP+  (cytoplasm)
   Genes: 321967.8.peg.2062 or 321967.8.peg.2657 or 321967.8.peg.879

54. 3-hydroxyacyl-[acyl-carrier-protein] dehydratase (n-C6:0), EC 4.2.1.59
   (R)-3-Hydroxyhexanoyl-[acyl-carrier protein] -> H2O + trans-Hex-2-enoyl-[acyl-carrier protein]  (cytoplasm)
   Genes: 321967.8.peg.2059 or 321967.8.peg.2068

55. 6-methyl-heptanoyl-ACPmalonyl-[acyl-carrier-protein] C-acyltransferase (decarboxylating), EC 2.3.1.41
   6-methyl-heptanoyl-ACP + H+ + Malonyl-[acyl-carrier protein] -> 8-methyl-3-oxo-nonanoyl-ACP + acyl carrier protein + CO2  (cytoplasm)
   Genes: 321967.8.peg.2061 and 321967.8.peg.2066

56. 8-methyl-3-oxo-nonanoyl-ACPNADP+ oxidoreductase, EC 1.1.1.100
   8-methyl-3-oxo-nonanoyl-ACP + H+ + NADPH <-> 8-methyl-3-hydroxy-nonanoyl-ACP + NADP+  (cytoplasm)
   Genes: 321967.8.peg.2062 or 321967.8.peg.2657 or 321967.8.peg.879

57. 8-methyl-3-hydroxy-nonanoyl-ACP hydro-lyase, EC 4.2.1.59
   8-methyl-3-hydroxy-nonanoyl-ACP -> 8-methyl-trans-non-2-enoyl-ACP + H2O  (cytoplasm)
   Genes: 321967.8.peg.2059 or 321967.8.peg.2068

58. 6-methyl-octanoyl-ACPmalonyl-[acyl-carrier-protein] C-acyltransferase (decarboxylating), EC 2.3.1.41
   6-methyl-octanoyl-ACP + H+ + Malonyl-[acyl-carrier protein] -> 8-methyl-3-oxo-decanoyl-ACP + acyl carrier protein + CO2  (cytoplasm)
   Genes: 321967.8.peg.2061 and 321967.8.peg.2066

59. 8-methyl-3-oxo-decanoyl-ACPNADP+ oxidoreductase, EC 1.1.1.100
   8-methyl-3-oxo-decanoyl-ACP + H+ + NADPH <-> 8-methyl-3-hydroxy-decanoyl-ACP + NADP+  (cytoplasm)
   Genes: 321967.8.peg.2062 or 321967.8.peg.2657 or 321967.8.peg.879

60. 8-methyl-3-hydroxy-decanoyl-ACP hydro-lyase, EC 4.2.1.59
   8-methyl-3-hydroxy-decanoyl-ACP -> 8-methyl-trans-dec-2-enoyl-ACP + H2O  (cytoplasm)
   Genes: 321967.8.peg.2059 or 321967.8.peg.2068

61. 7-methyl-octanoyl-ACPmalonyl-[acyl-carrier-protein] C-acyltransferase (decarboxylating), EC 2.3.1.41
   7-methyl-octanoyl-ACP + H+ + Malonyl-[acyl-carrier protein] -> 9-methyl-3-oxo-decanoyl-ACP + acyl carrier protein + CO2  (cytoplasm)
   Genes: 321967.8.peg.2061 and 321967.8.peg.2066

62. 9-methyl-3-oxo-decanoyl-ACPNADP+ oxidoreductase, EC 1.1.1.100
   9-methyl-3-oxo-decanoyl-ACP + H+ + NADPH <-> 9-methyl-3-hydroxy-decanoyl-ACP + NADP+  (cytoplasm)
   Genes: 321967.8.peg.2062 or 321967.8.peg.2657 or 321967.8.peg.879

63. 9-methyl-3-hydroxy-decanoyl-ACP hydro-lyase, EC 4.2.1.59
   9-methyl-3-hydroxy-decanoyl-ACP -> 9-methyl-trans-dec-2-enoyl-ACP + H2O  (cytoplasm)
   Genes: 321967.8.peg.2059 or 321967.8.peg.2068

64. 3-oxoacyl-[acyl-carrier-protein] synthase (n-C8:0), EC 2.3.1.41
   H+ + Hexanoyl-ACP (n-C6:0ACP) + Malonyl-[acyl-carrier protein] -> 3-Oxooctanoyl-[acyl-carrier protein] + acyl carrier protein + CO2  (cytoplasm)
   Genes: 321967.8.peg.2061 and 321967.8.peg.2066

65. 3-oxoacyl-[acyl-carrier-protein] reductase (n-C8:0), EC 1.1.1.100
   3-Oxooctanoyl-[acyl-carrier protein] + H+ + NADPH <-> (R)-3-Hydroxyoctanoyl-[acyl-carrier protein] + NADP+  (cytoplasm)
   Genes: 321967.8.peg.2062 or 321967.8.peg.2657 or 321967.8.peg.879

66. 3-hydroxyacyl-[acyl-carrier-protein] dehydratase (n-C8:0), EC 4.2.1.59
   (R)-3-Hydroxyoctanoyl-[acyl-carrier protein] -> H2O + trans-Oct-2-enoyl-[acyl-carrier protein]  (cytoplasm)
   Genes: 321967.8.peg.2059 or 321967.8.peg.2068

67. 8-methyl-decanoyl-ACPmalonyl-[acyl-carrier-protein] C-acyltransferase (decarboxylating), EC 2.3.1.41
   8-methyl-decanoyl-ACP + H+ + Malonyl-[acyl-carrier protein] -> 10-methyl-3-oxo-dodecanoyl-ACP + acyl carrier protein + CO2  (cytoplasm)
   Genes: 321967.8.peg.2061 and 321967.8.peg.2066

68. 10-methyl-3-oxo-dodecanoyl-ACPNADP+ oxidoreductase, EC 1.1.1.100
   10-methyl-3-oxo-dodecanoyl-ACP + H+ + NADPH <-> 10-methyl-3-hydroxy-dodecanoyl-ACP + NADP+  (cytoplasm)
   Genes: 321967.8.peg.2062 or 321967.8.peg.2657 or 321967.8.peg.879

69. 10-methyl-3-hydroxy-dodecanoyl-ACP hydro-lyase, EC 4.2.1.59
   10-methyl-3-hydroxy-dodecanoyl-ACP -> 10-methyl-trans-dodec-2-enoyl-ACP + H2O  (cytoplasm)
   Genes: 321967.8.peg.2059 or 321967.8.peg.2068

70. 8-methyl-nonanoyl-ACPmalonyl-[acyl-carrier-protein] C-acyltransferase (decarboxylating), EC 2.3.1.41
   8-methyl-nonanoyl-ACP + H+ + Malonyl-[acyl-carrier protein] -> 10-methyl-3-oxo-undecanoyl-ACP + acyl carrier protein + CO2  (cytoplasm)
   Genes: 321967.8.peg.2061 and 321967.8.peg.2066

71. 10-methyl-3-oxo-undecanoyl-ACPNADP+ oxidoreductase, EC 1.1.1.100
   10-methyl-3-oxo-undecanoyl-ACP + H+ + NADPH <-> 10-methyl-3-hydroxy-undecanoyl-ACP + NADP+  (cytoplasm)
   Genes: 321967.8.peg.2062 or 321967.8.peg.2657 or 321967.8.peg.879

72. 10-methyl-3-hydroxy-undecanoyl-ACP hydro-lyase, EC 4.2.1.59
   10-methyl-3-hydroxy-undecanoyl-ACP -> 10-methyl-trans-undec-2-enoyl-ACP + H2O  (cytoplasm)
   Genes: 321967.8.peg.2059 or 321967.8.peg.2068

73. 9-methyl-decanoyl-ACPmalonyl-[acyl-carrier-protein] C-acyltransferase (decarboxylating), EC 2.3.1.41
   9-methyl-decanoyl-ACP + H+ + Malonyl-[acyl-carrier protein] -> 11-methyl-3-oxo-dodecanoyl-ACP + acyl carrier protein + CO2  (cytoplasm)
   Genes: 321967.8.peg.2061 and 321967.8.peg.2066

74. 11-methyl-3-oxo-dodecanoyl-ACPNADP+ oxidoreductase, EC 1.1.1.100
   11-methyl-3-oxo-dodecanoyl-ACP + H+ + NADPH <-> 11-methyl-3-hydroxy-dodecanoyl-ACP + NADP+  (cytoplasm)
   Genes: 321967.8.peg.2062 or 321967.8.peg.2657 or 321967.8.peg.879

75. 11-methyl-3-hydroxy-dodecanoyl-ACP hydro-lyase, EC 4.2.1.59
   11-methyl-3-hydroxy-dodecanoyl-ACP -> 11-methyl-trans-dodec-2-enoyl-ACP + H2O  (cytoplasm)
   Genes: 321967.8.peg.2059 or 321967.8.peg.2068

76. fatty-acid--CoA ligase (tetradecanoate)
   ATP + CoA + tetradecanoate (n-C14:0) <-> AMP + Diphosphate + Tetradecanoyl-CoA (n-C14:0CoA)  (cytoplasm)
   Genes: 321967.8.peg.2387

77. C160 Fatty Acid Activation, EC 6.2.1.3
   ATP + CoA + Hexadecanoate (n-C16:0) -> AMP + Palmitoyl-CoA (n-C16:0CoA) + Diphosphate  (cytoplasm)
   Genes: 321967.8.peg.2387

78. Fatty-Acid- Coenzyme A Ligase (Hexadecenoate)
   ATP + CoA + Hexadecenoate (n-C16:1) <-> AMP + Hexadecenoyl-CoA (n-C16:1CoA) + Diphosphate  (cytoplasm)
   Genes: 321967.8.peg.2387

79. C180 Fatty Acid Activation, EC 6.2.1.3
   ATP + CoA + octadecanoate (n-C18:0) -> AMP + Diphosphate + Stearoyl-CoA (n-C18:0CoA)  (cytoplasm)
   Genes: 321967.8.peg.2387

80. C181 Fatty Acid Activation, EC 6.2.1.3
   ATP + CoA + octadecenoate (n-C18:1) -> AMP + Octadecenoyl-CoA (n-C18:1CoA) + Diphosphate  (cytoplasm)
   Genes: 321967.8.peg.2387

81. fatty-acid--CoA ligase (ANTEISO15), EC 6.2.1.3
   ATP + CoA + Fatty acid (Anteiso-C15:0) <-> fa4coa,Anteiso-C15:0 CoA Anteisopentadecanoyl-CoA + AMP + Diphosphate  (cytoplasm)
   Genes: 321967.8.peg.2387

82. fatty-acid--CoA ligase (ANTEISO17), EC 6.2.1.3
   ATP + CoA + Fatty acid (Anteiso-C17:0) <-> fa12coa,Anteiso-C17:0 CoA Anteisoheptadecanoyl-CoA + AMP + Diphosphate  (cytoplasm)
   Genes: 321967.8.peg.2387

83. fatty-acid--CoA ligase (ISO14), EC 6.2.1.3
   ATP + CoA + Fatty acid (Iso-C14:0) <-> AMP + fa1coa,Iso-C14:0 CoA Isotetradecanoyl-CoA + Diphosphate  (cytoplasm)
   Genes: 321967.8.peg.2387

84. fatty-acid--CoA ligase (ISO15), EC 6.2.1.3
   ATP + CoA + Fatty acid (Iso-C15:0) <-> AMP + fa3coa,Iso-C15:0 CoA Isopentadecanoyl-CoA + Diphosphate  (cytoplasm)
   Genes: 321967.8.peg.2387

85. fatty-acid--CoA ligase (ISO16), EC 6.2.1.3
   ATP + CoA + Fatty acid (iso-C16:0) <-> AMP + fa6coa,Iso-C16:0 CoA Isohexadecanoyl-CoA + Diphosphate  (cytoplasm)
   Genes: 321967.8.peg.2387

86. fatty-acid--CoA ligase (ISO17), EC 6.2.1.3
   ATP + CoA + Fatty acid (Iso-C17:0) <-> AMP + fa11coa, Iso-C17:0 CoA Isoheptadecanoyl-CoA + Diphosphate  (cytoplasm)
   Genes: 321967.8.peg.2387

87. beta-ketoacyl-ACP synthase, EC 2.3.1.41
   Acetyl-ACP + H+ + Malonyl-[acyl-carrier protein] -> acyl carrier protein + Acetoacetyl-ACP + CO2  (cytoplasm)
   Genes: 321967.8.peg.2061 and 321967.8.peg.2066

88. 3-oxoacyl-[acyl-carrier-protein] reductase (n-C4:0), EC 1.1.1.100
   Acetoacetyl-ACP + H+ + NADPH <-> (3R)-3-Hydroxyacyl-[acyl-carrier protein] + NADP+  (cytoplasm)
   Genes: 321967.8.peg.2062 or 321967.8.peg.2657 or 321967.8.peg.879

89. 3-hydroxyacyl-[acyl-carrier-protein] dehydratase (n-C4:0), EC 4.2.1.59
   (3R)-3-Hydroxyacyl-[acyl-carrier protein] -> But-2-enoyl-[acyl-carrier protein] + H2O  (cytoplasm)
   Genes: 321967.8.peg.2059 or 321967.8.peg.2068

Subsystem: Fatty acid synthesis